PROPANOATE METABOLISM in an organism or community that the file does not name
Subsystem of reduced_model_CF_WT_P2_Bio143 (LewisLabUCSD/iCHO3K), a genome-scale metabolic model of an organism or community that the file does not name. It holds 9 reactions and 17 genes.

1. 3-hydroxypropionate dehydrogenase (r0365), EC 1.1.1.59
   NAD+ + 3-hydroxypropanoate => H+ + NADH + malonate semialdehyde  (mitochondrion)

2. methylmalonate-semialdehyde dehydrogenase (malonic semialdehyde), mitochondrial (MMSAD3m), EC 1.2.1, 1.2.1.18, 1.2.1.27
   CoA + NAD+ + malonate semialdehyde => acetyl-coa + NADH + co2  (mitochondrion)
   Genes: Aldh6a1

3. 2-Hydroxybutyrate:NAD+ oxidoreductase (2HBO), EC 1.1.1.27
   NAD+ + 2 hydroxybutyrate c4h7o3 <=> H+ + NADH + 2-oxobutanoate  (cytosol)
   Genes: Ldha or Ldhb or Uevld or Ldhd or LOC100770821 or LOC100751672

4. Acetoacetyl-CoA:acetate CoA-transferase (AACOAT), EC 6.2.1.16
   atp c10h12n5o13p3 + CoA + acetoacetate => amp c10h12n5o7p + diphosphate + acetoacetyl-coa  (cytosol)
   Genes: Aacs

5. acetate-CoA ligase (ADP-forming) (ACCOAL), EC 6.2.1.13
   atp c10h12n5o13p3 + CoA + propionate (n-c3:0) => phosphate + adp c10h12n5o10p2 + propanoyl-coa  (cytosol)
   Genes: Acss2

6. acetyl-CoA synthase (propionate) (ACS2), EC 6.2.1.17
   atp c10h12n5o13p3 + CoA + propionate (n-c3:0) => amp c10h12n5o7p + diphosphate + propanoyl-coa  (cytosol)
   Genes: Aacs or Acss2

7. Acetoacetate decarboxylation (irreversible), mitochondrial (ADCim), EC 4.1.1.4
   H+ + acetoacetate => co2 + Acetone  (mitochondrion)

8. EC:1.2.7.2 (r1154)
   CoA + NAD+ + 2-oxobutanoate <=> NADH + co2 + propanoyl-coa  (mitochondrion)
   Genes: Bckdha and Bckdhb and Dld and LOC100759869

9. Propanoyl-CoA:FAD 2,3-oxidoreductase, mitochondrial (PPCOAOm), EC 1.3.8.7
   FAD + propanoyl-coa => FADH2 + acryloyl-coa(4-)  (mitochondrion)
   Genes: Acad8 or Acad9 or Acads or Acadsb

Genes: Ldha, Ldhb, Uevld, Ldhd, LOC100770821, LOC100751672, Aacs, Acss2, Aldh6a1, Acad8, Acad9, Acads, Acadsb, Bckdha, Bckdhb, Dld, LOC100759869